Benzoate degradation in Ureibacillus thermosphaericus str. Thermo-BF
Subsystem of AGORA 1.03 Ureibacillus thermosphaericus str. Thermo-BF, a genome-scale metabolic model of Ureibacillus thermosphaericus str. Thermo-BF. It holds 3 reactions and 3 genes.

1. 4-oxalocrotonate tautomerase (2HMCOXT)
   2-Hydroxymuconate <=> 4-Oxalocrotonate  (cytosol)
   Genes: g.24961.CDS.963

2. 4-carboxymuconolactone decarboxylase (CMLDC), EC 4.1.1.44
   2-Carboxy-2,5-dihydro-5-oxofuran-2-acetate + H+ => 5-Oxo-4,5-dihydrofuran-2-acetate + CO2  (cytosol)
   Genes: g.24961.CDS.1190

3. 3-oxoadipate enol-lactone hydrolase (OXOAEL), EC 3.1.1.24
   5-Oxo-4,5-dihydrofuran-2-acetate + H2O => 3-Oxoadipate + H+  (cytosol)
   Genes: g.24961.CDS.2044

Genes: g.24961.CDS.963, g.24961.CDS.1190, g.24961.CDS.2044